# beta-Alanine Metabolism (SMP0447729)

Organism: Prevotella ruminicola 23
Category: Metabolite Pathway / Metabolic
Propagated by homology from SMP0000915

## Description
Beta-Alanine metabolism starts as a product of aspartate metabolism. Aspartate is decarboxylated by aspartate 1-decarboxylase, releasing carbon dioxide and beta-alanine. Beta-Alanine is then metabolized through a pantothenate synthease resulting in pantothenic acid. Pantothenic acid then undergoes phosphorylation through an ATP-driven pantothenate kinase, resulting in D-4-phosphopantothenate. Pantothenate, vitamin B5, is a precursor for synthesis of 4'-phosphopantetheine moiety of coenzyme A and acyl carrier protein. Plants and microorganisms can synthesize pantothenate de novo, but animals must obtain it from diet. Enzymes of beta-alanine metabolism are targets for anti-microbial drugs.